Pyruvate metabolism - Herbaspirillum seropedicae Z67
KEGG pathway hsz00620
Organism: Herbaspirillum seropedicae Z67 (Prokaryotes > Bacteria > Betaproteobacteria > Herbaspirillum)
Genes are placed on KEGG's reference pathway by orthology. The organism may not use every step.
Class: Metabolism > Carbohydrate metabolism

Pyruvate oxidation, pyruvate => acetyl-CoA (module M00307, complete in this genome)
Step 1: Pyruvate + Thiamin diphosphate => 2-(alpha-Hydroxyethyl)thiamine diphosphate. Pyruvate + Thiamin diphosphate <=> 2-(alpha-Hydroxyethyl)thiamine diphosphate + CO2 (R00014, EC 1.2.4.1). Catalysed by pyruvate dehydrogenase E1 component: aceE (ACP92_07295), ACP92_19860.
Step 2: 2-(alpha-Hydroxyethyl)thiamine diphosphate + Enzyme N6-(lipoyl)lysine <=> [Dihydrolipoyllysine-residue acetyltransferase] S-acetyldihydrolipoyllysine + Thiamin diphosphate (R03270, EC 1.2.4.1). Catalysed by pyruvate dehydrogenase E1 component: aceE, ACP92_19860.
Step 3: [Dihydrolipoyllysine-residue acetyltransferase] S-acetyldihydrolipoyllysine <=> Acetyl-CoA + Enzyme N6-(dihydrolipoyl)lysine. Acetyl-CoA + Enzyme N6-(dihydrolipoyl)lysine <=> CoA + [Dihydrolipoyllysine-residue acetyltransferase] S-acetyldihydrolipoyllysine (R02569, EC 2.3.1.12). Catalysed by pyruvate dehydrogenase E2 component (dihydrolipoyllysine-residue acetyltransferase): ACP92_07300.
Alternative to steps 1-3: Pyruvate => Acetyl-CoA. Pyruvate + CoA + NAD+ <=> Acetyl-CoA + CO2 + NADH + H+ (R00209, EC 1.2.1.104). Catalysed by pyruvate dehydrogenase E1 component: aceE, ACP92_19860; dihydrolipoyl dehydrogenase: ACP92_07305, ACP92_14870; pyruvate dehydrogenase E2 component (dihydrolipoyllysine-residue acetyltransferase): ACP92_07300.
Step 4: Enzyme N6-(dihydrolipoyl)lysine <=> Enzyme N6-(lipoyl)lysine. Enzyme N6-(dihydrolipoyl)lysine + NAD+ <=> Enzyme N6-(lipoyl)lysine + NADH + H+ (R07618, EC 1.8.1.4). Catalysed by dihydrolipoyl dehydrogenase: ACP92_07305, ACP92_14870.

Phosphate acetyltransferase-acetate kinase pathway, acetyl-CoA => acetate (module M00579, complete in this genome)
Step 1: Acetyl-CoA <=> Acetyl phosphate. Acetyl-CoA + Orthophosphate <=> CoA + Acetyl phosphate (R00230, EC 2.3.1.8). Catalysed by phosphate acetyltransferase: ACP92_01300, ACP92_12025.
Step 2: Acetyl phosphate <=> Acetate. ATP + Acetate <=> ADP + Acetyl phosphate (R00315, EC 2.7.2.1). Catalysed by acetate kinase: ACP92_01305.

CAM (Crassulacean acid metabolism), dark (module M00168, complete in this genome)
Step 1: Phosphoenolpyruvate + CO2 => Oxaloacetate. Orthophosphate + Oxaloacetate <=> H2O + Phosphoenolpyruvate + CO2 (R00345, EC 4.1.1.31). Catalysed by phosphoenolpyruvate carboxylase: ACP92_14660.
Step 2: Oxaloacetate <=> (S)-Malate. (S)-Malate + NAD+ <=> Oxaloacetate + NADH + H+ (R00342, EC 1.1.1.37). Catalysed by malate dehydrogenase: ACP92_14920.

Further reactions
(S)-Malate <=> Pyruvate + CO2. (S)-Malate + NADP+ <=> Pyruvate + CO2 + NADPH + H+ (R00216, EC 1.1.1.40). Catalysed by malate dehydrogenase (oxaloacetate-decarboxylating)(NADP+): ACP92_05740, ACP92_16825.
Pyruvate <=> Phosphoenolpyruvate. ATP + Pyruvate + H2O <=> AMP + Phosphoenolpyruvate + Orthophosphate (R00199, EC 2.7.9.2). Catalysed by pyruvate, water dikinase: ACP92_10955.
Phosphoenolpyruvate => Pyruvate. ATP + Pyruvate <=> ADP + Phosphoenolpyruvate (R00200, EC 2.7.1.40). Catalysed by pyruvate kinase: ACP92_03350.
Acetate <=> Acetyl adenylate. ATP + Acetate <=> Diphosphate + Acetyl adenylate (R00316, EC 6.2.1.1). Catalysed by acetyl-CoA synthetase: ACP92_00095, ACP92_04625, ACP92_07760.
Acetyl adenylate <=> Acetyl-CoA. Acetyl adenylate + CoA <=> AMP + Acetyl-CoA (R00236, EC 6.2.1.1). Catalysed by acetyl-CoA synthetase: ACP92_00095, ACP92_04625, ACP92_07760.
Acetyl-CoA => Acetoacetyl-CoA. 2 Acetyl-CoA <=> CoA + Acetoacetyl-CoA (R00238, EC 2.3.1.9). Catalysed by acetyl-CoA C-acetyltransferase: ACP92_01180, ACP92_04635, ACP92_20010, ACP92_19050.
Acetyl-CoA => (R)-2-Hydroxybutane-1,2,4-tricarboxylate. Acetyl-CoA + H2O + 2-Oxoglutarate <=> (R)-2-Hydroxybutane-1,2,4-tricarboxylate + CoA (R00271, EC 2.3.3.14). Catalysed by homocitrate synthase NifV: ACP92_14195.
Acetyl-CoA => (S)-Malate. (S)-Malate + CoA <=> Acetyl-CoA + H2O + Glyoxylate (R00472, EC 2.3.3.9). Catalysed by malate synthase: ACP92_15195.
Pyruvate => Acetate. Pyruvate + Ubiquinone + H2O <=> Acetate + Ubiquinol + CO2 (R03145, EC 1.2.5.1). Catalysed by pyruvate dehydrogenase (quinone): ACP92_11340.
Acetate <=> Acetyl-CoA. Succinyl-CoA + Acetate <=> Acetyl-CoA + Succinate (R10343, EC 2.8.3.18). Catalysed by succinyl-CoA:acetate CoA-transferase: ACP92_00195.
Acetyl-CoA => Malonyl-CoA. ATP + Acetyl-CoA + HCO3- <=> ADP + Orthophosphate + Malonyl-CoA (R00742, EC 6.4.1.2). Catalysed by acetyl-CoA carboxylase, biotin carboxylase subunit: ACP92_01925, ACP92_20530; acetyl-CoA carboxylase carboxyl transferase subunit alpha: ACP92_09325; acetyl-CoA carboxylase carboxyl transferase subunit beta: ACP92_16465; acetyl-CoA carboxylase biotin carboxyl carrier protein: ACP92_01930, ACP92_20525.
Acetyl-CoA => alpha-Isopropylmalate. alpha-Isopropylmalate + CoA <=> Acetyl-CoA + 3-Methyl-2-oxobutanoic acid + H2O (R01213, EC 2.3.3.13). Catalysed by 2-isopropylmalate synthase: ACP92_04700, ACP92_17165.
Pyruvate <=> (R)-Lactate. (R)-Lactate + Quinone <=> Pyruvate + Hydroquinone (R11591, EC 1.1.5.12). Catalysed by D-lactate dehydrogenase (quinone): ACP92_20255.
(R)-Lactate => Pyruvate. (R)-Lactate + 2 Ferricytochrome c <=> Pyruvate + 2 Ferrocytochrome c + 2 H+ (R00197, EC 1.1.2.4). Catalysed by D-lactate dehydrogenase (cytochrome): ACP92_19095.
(R)-Lactate <=> Pyruvate. (R)-Lactate + NAD+ <=> Pyruvate + NADH + H+ (R00704, EC 1.1.1.28). Catalysed by D-lactate dehydrogenase (quinone): ACP92_20255; D-lactate dehydrogenase: ACP92_12545.
Phosphoenolpyruvate => Pyruvate. Nucleoside triphosphate + Pyruvate <=> NDP + Phosphoenolpyruvate (R02320, EC 2.7.1.40). Catalysed by pyruvate kinase: ACP92_03350.
Oxaloacetate <=> Phosphoenolpyruvate. GTP + Oxaloacetate <=> GDP + Phosphoenolpyruvate + CO2 (R00431, EC 4.1.1.32). Catalysed by phosphoenolpyruvate carboxykinase (GTP): ACP92_21530.
Oxaloacetate <=> Phosphoenolpyruvate. ITP + Oxaloacetate <=> IDP + Phosphoenolpyruvate + CO2 (R00726, EC 4.1.1.32). Catalysed by phosphoenolpyruvate carboxykinase (GTP): ACP92_21530.
(S)-Malate <=> Fumarate. (S)-Malate <=> Fumarate + H2O (R01082, EC 4.2.1.2). Catalysed by fumarate hydratase, class I: ACP92_07750; fumarate hydratase, class II: ACP92_07600.
(S)-Malate <=> Oxaloacetate. (S)-Malate + FAD <=> Oxaloacetate + FADH2 (R01257, EC 1.1.5.4). Catalysed by malate dehydrogenase (quinone): ACP92_21105.
(S)-Lactate => Pyruvate. (S)-Lactate + 2 Ferricytochrome c <=> Pyruvate + 2 Ferrocytochrome c + 2 H+ (R00196, EC 1.1.2.3). Catalysed by L-lactate dehydrogenase (cytochrome): lldD (ACP92_12980).
Ethanol <=> Acetaldehyde. Ethanol + NADP+ <=> Acetaldehyde + NADPH + H+ (R00746, EC 1.1.1.2). Catalysed by alcohol dehydrogenase (NADP+): ACP92_22415.
Acetaldehyde <=> Acetate. Acetaldehyde + NAD+ + H2O <=> Acetate + NADH + H+ (R00710, EC 1.2.1.3). Catalysed by aldehyde dehydrogenase (NAD+): ACP92_05115, ACP92_11250, ACP92_04810, ACP92_05705.
Acetaldehyde <=> Acetate. Acetaldehyde + NADP+ + H2O <=> Acetate + NADPH + H+ (R00711, EC 1.2.1.-). Catalysed by aldehyde dehydrogenase: ACP92_09450.
Ethanol <=> Acetaldehyde. Ethanol + NAD+ <=> Acetaldehyde + NADH + H+ (R00754, EC 1.1.1.1). Catalysed by S-(hydroxymethyl)glutathione dehydrogenase / alcohol dehydrogenase: ACP92_13600; alcohol dehydrogenase, propanol-preferring: ACP92_04830.
(R)-S-Lactoylglutathione => (R)-Lactate. (R)-S-Lactoylglutathione + H2O <=> Glutathione + (R)-Lactate (R01736, EC 3.1.2.6). Catalysed by hydroxyacylglutathione hydrolase: ACP92_17100.
(R)-Lactaldehyde <=> Methylglyoxal. (R)-Lactaldehyde + NAD+ <=> Methylglyoxal + NADH + H+ (R02527, EC 1.1.1.79). Catalysed by glyoxylate/hydroxypyruvate reductase: ACP92_05650, ACP92_12425.
(R)-S-Lactoylglutathione <=> Methylglyoxal. (R)-S-Lactoylglutathione <=> Glutathione + Methylglyoxal (R02530, EC 4.4.1.5). Catalysed by lactoylglutathione lyase: ACP92_03550.
Ethanol => Acetaldehyde. Ethanol + Ubiquinone <=> Acetaldehyde + Ubiquinol (R09479, EC 1.1.5.5). Catalysed by alcohol dehydrogenase (quinone), cytochrome c subunit: ACP92_22370, ACP92_16735.

Other genes on the map
ACP92_07540: bifunctional glyoxylate/hydroxypyruvate reductase B [K00090; EC 1.1.1.79, 1.1.1.81, 1.1.1.215]
ACP92_08100: 2-hydroxyacid dehydrogenase [K00090; EC 1.1.1.79, 1.1.1.81, 1.1.1.215]

Compounds on the reference map, across all species
Pyruvate; Acetyl-CoA; Acetate; Oxaloacetate; Succinate; Formate; Thiamin diphosphate; Phosphoenolpyruvate; Malonyl-CoA; Acetaldehyde; Fumarate; (S)-Malate; (S)-Lactate; Acetyl phosphate; (R)-Lactate; Acetoacetyl-CoA; (S)-Lactaldehyde; Ethanol; Methylglyoxal; (R)-Lactaldehyde; (R)-2-Hydroxybutane-1,2,4-tricarboxylate; (R)-2-Ethylmalate; alpha-Isopropylmalate; Acetylenedicarboxylate; (R)-S-Lactoylglutathione; 2-Hydroxyethylenedicarboxylate; 2-(alpha-Hydroxyethyl)thiamine diphosphate; Acetyl adenylate; 2-Propylmalate; Enzyme N6-(lipoyl)lysine; Enzyme N6-(dihydrolipoyl)lysine; [Dihydrolipoyllysine-residue acetyltransferase] S-acetyldihydrolipoyllysine

Modules complete in this genome
Phosphate acetyltransferase-acetate kinase pathway, acetyl-CoA => acetate (M00579)
CAM (Crassulacean acid metabolism), dark (M00168)
Pyruvate oxidation, pyruvate => acetyl-CoA (M00307)

Related pathways
Glycolysis / Gluconeogenesis; Citrate cycle (TCA cycle); Fatty acid biosynthesis; Alanine, aspartate and glutamate metabolism; Glycine, serine and threonine metabolism; Valine, leucine and isoleucine biosynthesis; Lysine biosynthesis; Glyoxylate and dicarboxylate metabolism; Propanoate metabolism; Butanoate metabolism; Nicotinate and nicotinamide metabolism
